Cardiolipin Biosynthesis CL(18:1(9Z)/16:0/22:6(4Z,7Z,10Z,13Z,16Z,19Z)/16:1(9Z)) (SMP0291651)

Organism: Mus musculus
Category: Metabolite Pathway / Metabolic

Description
Cardiolipin (CL) is an important component of the inner mitochondrial membrane where it constitutes about 20% of the total lipid composition. It is essential for the optimal function of numerous enzymes that are involved in mitochondrial energy metabolism (Wikipedia). Cardiolipin biosynthesis occurs mainly in the mitochondria, but there also exists an alternative synthesis route for CDP-diacylglycerol that takes place in the endoplasmic reticulum. This second route may supplement this pathway. All membrane-localized enzymes are coloured dark green in the image. First, dihydroxyacetone phosphate (or glycerone phosphate) from glycolysis is used by the cytosolic enzyme glycerol-3-phosphate dehydrogenase [NAD(+)] to synthesize sn-glycerol 3-phosphate. Second, the mitochondrial outer membrane enzyme glycerol-3-phosphate acyltransferase esterifies an acyl-group to the sn-1 position of sn-glycerol 3-phosphate to form 1-acyl-sn-glycerol 3-phosphate (lysophosphatidic acid or LPA). Third, the enzyme 1-acyl-sn-glycerol-3-phosphate acyltransferase converts LPA into phosphatidic acid (PA or 1,2-diacyl-sn-glycerol 3-phosphate) by esterifying an acyl-group to the sn-2 position of the glycerol backbone. PA is then transferred to the inner mitochondrial membrane to continue cardiolipin synthesis. Fourth, magnesium-dependent phosphatidate cytidylyltransferase catalyzes the conversion of PA into CDP-diacylglycerol. Fifth, CDP-diacylglycerol--glycerol-3-phosphate 3-phosphatidyltransferase synthesizes phosphatidylglycerophosphate (PGP). Sixth, phosphatidylglycerophosphatase and protein-tyrosine phosphatase dephosphorylates PGP to form phosphatidylglycerol (PG). Last, cardiolipin synthase catalyzes the synthesis of cardiolipin by transferring a phosphatidyl group from a second CDP-diacylglycerol to PG. It requires a divalent metal cation cofactor.

Reactions among these elements
1. Cytidine triphosphate + PA(18:1(9Z)/16:0) => Pyrophosphate + CDP-DG(18:1(9Z)/16:0); catalysed by Phosphatidate cytidylyltransferase 2 (Cds2)
2. Dihydroxyacetone phosphate + NADH => Glycerol 3-phosphate + NAD; catalysed by Glycerol-3-phosphate dehydrogenase [NAD(+)], cytoplasmic (Gpd1)
3. CDP-DG(18:1(9Z)/16:0) + Glycerol 3-phosphate => PGP(18:1(9Z)/16:0) + Cytidine monophosphate; catalysed by CDP-diacylglycerol--glycerol-3-phosphate 3-phosphatidyltransferase, mitochondrial (Pgs1)
4. Oleoyl-CoA + Glycerol 3-phosphate => Coenzyme A + LysoPA(18:1(9Z)/0:0); catalysed by Glycerol-3-phosphate acyltransferase (Gpam), glycerol-3-phosphate acyltransferase

Proteins
Glycerol-3-phosphate dehydrogenase [NAD(+)], cytoplasmic (Gpd1, P13707); Glycerol-3-phosphate dehydrogenase [NAD(+)], cytoplasmic (Gpd1, Q5DTS5); 1-Acyl-sn-glycerol-3-phosphate acyltransferase epsilon (Agpat5, Q9D1E8); 1-acyl-sn-glycerol-3-phosphate acyltransferase epsilon (Agpat5, Q8CGN6); Phosphatidate cytidylyltransferase 2 (Cds2, Q99L43); Phosphatidate cytidylyltransferase 2 (Cds2, Q6NSU1); CDP-diacylglycerol--glycerol-3-phosphate 3-phosphatidyltransferase, mitochondrial (Pgs1, Q8BHF7); CDP-diacylglycerol--glycerol-3-phosphate 3-phosphatidyltransferase, mitochondrial (Pgs1, Q8R4R7); Phosphatidylglycerophosphatase and protein-tyrosine phosphatase 1 (Ptpmt1, Q66GT5); Phosphatidylglycerophosphatase and protein-tyrosine phosphatase 1 (Ptpmt1, Q9D622); Glycerol-3-phosphate acyltransferase; Cardiolipin synthase

Genes in the diagram
Gpam, Crls1

Metabolites
CDP-DG(18:1(9Z)/16:0); CDP-DG(22:6(4Z,7Z,10Z,13Z,16Z,19Z)/16:1(9Z)); Coenzyme A; Cytidine monophosphate; Cytidine triphosphate; Dihydroxyacetone phosphate; Glycerol 3-phosphate; Hydrogen Ion; LysoPA(18:1(9Z)/0:0); NAD; NADH; Oleoyl-CoA; PA(18:1(9Z)/16:0); PG(16:0/16:0); PGP(18:1(9Z)/16:0); Phosphate; Pyrophosphate; Water

References
PMID 3027100, PMID 3755721, PMID 3015943, PMID 1721057, PMID 16682971, PMID 16141072